Phenylpropanoid biosynthesis in Bacillus cereus BDRD ST24
Subsystem of AGORA2 Bacillus cereus BDRD ST24, a genome-scale metabolic model of Bacillus cereus BDRD ST24, version 2.01. It holds 4 reactions and 2 genes.

reaction | equation | compartment | EC | gene rule | PMID
CALDHOR: Coniferyl aldehyde:NADP oxidoreductase | Coniferaldehyde + H2O + NADP+ <=> Ferulate + 2 H+ + NADPH | cytosol | - | BCERE0012_RS21485 or WP_000547868.1 | -
CALDOR: Coniferyl aldehyde:NAD oxidoreductase | Coniferaldehyde + H2O + NAD+ <=> Ferulate + 2 H+ + NADH | cytosol | - | BCERE0012_RS21485 or WP_000547868.1 | -
SALDOR: sinapoyl aldehyde:NADP oxidoreductase | H2O + NADP+ + Sinapaldehyde <=> 2 H+ + NADPH + Sinapate | cytosol | - | WP_000547868.1 or BCERE0012_RS21485 | -
SPLALDOR: sinapoyl aldehyde:NAD oxidoreductase | H2O + NAD+ + Sinapaldehyde <=> 2 H+ + NADH + Sinapate | cytosol | - | BCERE0012_RS21485 or WP_000547868.1 | -

Genes: BCERE0012_RS21485, WP_000547868.1